Transporters pathway in Lactiplantibacillus plantarum WCFS1 (part 2 of 2)
Subsystem of model_lplantarum_diamond (BioSystemsUM/merlinv4_paper), a genome-scale metabolic model of Lactiplantibacillus plantarum WCFS1. It holds 204 reactions and 112 genes.

- O-Succinyl-L-homoserine [outside] + H+ [outside] → H+ [inside] + O-Succinyl-L-homoserine [inside]. 1.0 O-Succinyl-L-homoserine (out) + 1.0 H+ (out) => 1.0 H+ (in) + 1.0 O-Succinyl-L-homoserine (in), encoded by lp_3278 or lp_1722 or lp_1120 or lp_1008 or lp_0861.
- L-Homocysteine [outside] + H+ [outside] → H+ [inside] + L-Homocysteine [inside]. 1.0 L-Homocysteine (out) + 1.0 H+ (out) => 1.0 L-Homocysteine (in) + 1.0 H+ (in), encoded by lp_3278 or lp_1722 or lp_1120 or lp_1008 or lp_0861.
- Molybdate [inside] ⇌ Molybdate [outside]. 1.0 Molybdate (in) <=> 1.0 Molybdate (out), encoded by lp_2027.
- H+ [outside] + L-Aspartate 4-semialdehyde [outside] → H+ [inside] + L-Aspartate 4-semialdehyde [inside]. 1.0 L-Aspartate 4-semialdehyde (out) + 1.0 H+ (out) => 1.0 H+ (in) + 1.0 L-Aspartate 4-semialdehyde (in), encoded by lp_3278 or lp_1722 or lp_1120 or lp_1008 or lp_0861.
- 2 Diphosphate [inside] + H+ [outside] → H+ [inside] + 2 Diphosphate [outside]. 2.0 Diphosphate (in) + 1.0 H+ (out) => 2.0 Diphosphate (out) + 1.0 H+ (in), encoded by lp_0794.
- H2O [inside] + ATP [inside] + L-Serine [outside] → ADP [inside] + L-Serine [inside] + Orthophosphate [inside]. 1.0 H2O (in) + 1.0 ATP (in) + 1.0 L-Serine (out) => 1.0 ADP (in) + 1.0 Orthophosphate (in) + 1.0 L-Serine (in), encoded by (lp_2982 and lp_2983 and lp_2981 and lp_2984 and lp_2985) or (lp_1264 and lp_1263 and lp_0200 and lp_1262 and lp_1265) or (lp_1261 and lp_1264 and lp_1263 and lp_0201 and lp_1262 and lp_1265).
- H+ [outside] + 4-Aminobutanoate [outside] → H+ [inside] + 4-Aminobutanoate [inside]. 1.0 4-Aminobutanoate (out) + 1.0 H+ (out) => 1.0 H+ (in) + 1.0 4-Aminobutanoate (in), encoded by lp_1297.
- D-Aspartate [outside] + H+ [outside] → H+ [inside] + D-Aspartate [inside]. 1.0 D-Aspartate (out) + 1.0 H+ (out) => 1.0 D-Aspartate (in) + 1.0 H+ (in), encoded by lp_3278 or lp_1722 or lp_1120 or lp_1008 or lp_0861.
- 3,4-Dihydroxy-L-phenylalanine [outside] + H+ [outside] → H+ [inside] + 3,4-Dihydroxy-L-phenylalanine [inside]. 1.0 3,4-Dihydroxy-L-phenylalanine (out) + 1.0 H+ (out) => 1.0 3,4-Dihydroxy-L-phenylalanine (in) + 1.0 H+ (in), encoded by lp_3278 or lp_1722 or lp_1120 or lp_1008 or lp_0861.
- Selenate [inside] ⇌ Selenate [outside]. 1.0 Selenate (in) <=> 1.0 Selenate (out), encoded by lp_2027.
- 2 Superoxide [inside] + H+ [outside] → H+ [inside] + 2 Superoxide [outside]. 2.0 Superoxide (in) + 1.0 H+ (out) => 1.0 H+ (in) + 2.0 Superoxide (out), encoded by lp_0794.
- Superoxide [inside] ⇌ Superoxide [outside]. 1.0 Superoxide (in) <=> 1.0 Superoxide (out), encoded by lp_2027.
- H+ [outside] + D-Alanine [outside] → H+ [inside] + D-Alanine [inside]. 1.0 D-Alanine (out) + 1.0 H+ (out) => 1.0 D-Alanine (in) + 1.0 H+ (in), encoded by lp_3278 or lp_1722 or lp_1120 or lp_1008 or lp_3339 or lp_0861.
- L-Ornithine [outside] + H+ [outside] → H+ [inside] + L-Ornithine [inside]. 1.0 L-Ornithine (out) + 1.0 H+ (out) => 1.0 H+ (in) + 1.0 L-Ornithine (in), encoded by lp_3278 or lp_1722 or lp_1120 or lp_1008 or lp_0861.
- D-Cysteine [outside] + H+ [outside] → H+ [inside] + D-Cysteine [inside]. 1.0 D-Cysteine (out) + 1.0 H+ (out) => 1.0 D-Cysteine (in) + 1.0 H+ (in), encoded by lp_3278 or lp_1722 or lp_1120 or lp_1008 or lp_0861.
- H+ [outside] + L-Tyrosine [outside] → H+ [inside] + L-Tyrosine [inside]. 1.0 L-Tyrosine (out) + 1.0 H+ (out) => 1.0 H+ (in) + 1.0 L-Tyrosine (in), encoded by lp_3278 or lp_1722 or lp_1120 or lp_1008 or lp_0888 or lp_0861.
- Phosphoenolpyruvate [inside] + alpha,alpha-Trehalose [outside] → Pyruvate [inside] + alpha,alpha'-Trehalose 6-phosphate [inside]. 1.0 Phosphoenolpyruvate (in) + 1.0 alpha,alpha-Trehalose (out) => 1.0 Pyruvate (in) + 1.0 alpha,alpha'-Trehalose 6-phosphate (in), encoded by (lp_0576 and lp_0577 and lp_0575 and lp_1274 and lp_1274) or (lp_0185 and lp_1274 and lp_1274).
- L-Lysine [outside] + H+ [outside] → H+ [inside] + L-Lysine [inside]. 1.0 H+ (out) + 1.0 L-Lysine (out) => 1.0 H+ (in) + 1.0 L-Lysine (in), encoded by lp_3278 or lp_1722 or lp_1120 or lp_1297 or lp_1008 or lp_0861.
- Nickel(2+) [inside] ⇌ Nickel(2+) [outside]. 1.0 Nickel(2+) (in) <=> 1.0 Nickel(2+) (out), encoded by lp_2027.
- N-Acetyl-L-2-amino-6-oxopimelate [outside] + H+ [outside] → N-Acetyl-L-2-amino-6-oxopimelate [inside] + H+ [inside]. 1.0 N-Acetyl-L-2-amino-6-oxopimelate (out) + 1.0 H+ (out) => 1.0 N-Acetyl-L-2-amino-6-oxopimelate (in) + 1.0 H+ (in), encoded by lp_3278 or lp_1722 or lp_1120 or lp_1008 or lp_0861.
- H+ [outside] + L-Serine [outside] → H+ [inside] + L-Serine [inside]. 1.0 L-Serine (out) + 1.0 H+ (out) => 1.0 H+ (in) + 1.0 L-Serine (in), encoded by lp_3278 or lp_1722 or lp_1120 or lp_1008 or lp_3339 or lp_0888 or lp_0861.
- (S)-Malate [inside] → (S)-Malate [outside]. 1.0 (S)-Malate (in) => 1.0 (S)-Malate (out), encoded by lp_1119 or lp_0594.
- L-Histidine [outside] + H+ [outside] → H+ [inside] + L-Histidine [inside]. 1.0 L-Histidine (out) + 1.0 H+ (out) => 1.0 L-Histidine (in) + 1.0 H+ (in), encoded by lp_3278 or lp_1722 or lp_1120 or lp_2240 or lp_1008 or lp_0888 or lp_0861.
- Phosphoenolpyruvate [inside] + beta-D-Glucose [outside] → beta-D-Glucose 6-phosphate [inside] + Pyruvate [inside]. 1.0 Phosphoenolpyruvate (in) + 1.0 beta-D-Glucose (out) => 1.0 Pyruvate (in) + 1.0 beta-D-Glucose 6-phosphate (in), encoded by (lp_0576 and lp_0577 and lp_0575 and lp_1274 and lp_1274) or (lp_3527 and lp_1274 and lp_1274) or (lp_0185 and lp_1274 and lp_1274) or (lp_2531 and lp_1274 and lp_1274).
- H2O [inside] + ATP [inside] + L-Asparagine [outside] → L-Asparagine [inside] + ADP [inside] + Orthophosphate [inside]. 1.0 H2O (in) + 1.0 ATP (in) + 1.0 L-Asparagine (out) => 1.0 L-Asparagine (in) + 1.0 ADP (in) + 1.0 Orthophosphate (in), encoded by (lp_1264 and lp_1263 and lp_0200 and lp_1262 and lp_1265) or (lp_1261 and lp_1264 and lp_1263 and lp_0201 and lp_1262 and lp_1265).
- H2O [inside] + ATP [inside] + 4-Trimethylammoniobutanoate [outside] → ADP [inside] + Orthophosphate [inside] + 4-Trimethylammoniobutanoate [inside]. 1.0 H2O (in) + 1.0 4-Trimethylammoniobutanoate (out) + 1.0 ATP (in) => 1.0 4-Trimethylammoniobutanoate (in) + 1.0 ADP (in) + 1.0 Orthophosphate (in), encoded by lp_1610 and lp_1607 and lp_1609 and lp_1608.
- meso-2,6-Diaminoheptanedioate [outside] + H+ [outside] → meso-2,6-Diaminoheptanedioate [inside] + H+ [inside]. 1.0 meso-2,6-Diaminoheptanedioate (out) + 1.0 H+ (out) => 1.0 meso-2,6-Diaminoheptanedioate (in) + 1.0 H+ (in), encoded by lp_3278 or lp_1722 or lp_1120 or lp_1008 or lp_0861.
- D-Serine [outside] + H+ [outside] → D-Serine [inside] + H+ [inside]. 1.0 D-Serine (out) + 1.0 H+ (out) => 1.0 H+ (in) + 1.0 D-Serine (in), encoded by lp_3278 or lp_1722 or lp_1120 or lp_1008 or lp_3339 or lp_0861.
- D-Serine [outside] + H+ [outside] ⇌ D-Serine [inside] + H+ [inside]. 1.0 D-Serine (out) + 1.0 H+ (out) <=> 1.0 H+ (in) + 1.0 D-Serine (in), encoded by lp_2240 or lp_1811.
- Phosphoenolpyruvate [inside] + beta-D-Glucose [outside] → D-Glucose 1-phosphate [inside] + Pyruvate [inside]. 1.0 Phosphoenolpyruvate (in) + 1.0 beta-D-Glucose (out) => 1.0 Pyruvate (in) + 1.0 D-Glucose 1-phosphate (in), encoded by (lp_0576 and lp_0577 and lp_0575 and lp_1274 and lp_1274) or (lp_2531 and lp_1274 and lp_1274).
- ADP [inside] + H+ [outside] → H+ [inside] + ADP [outside]. 1.0 ADP (in) + 1.0 H+ (out) => 1.0 H+ (in) + 1.0 ADP (out), encoded by lp_0455.
- H+ [outside] + LL-2,6-Diaminoheptanedioate [outside] → H+ [inside] + LL-2,6-Diaminoheptanedioate [inside]. 1.0 LL-2,6-Diaminoheptanedioate (out) + 1.0 H+ (out) => 1.0 LL-2,6-Diaminoheptanedioate (in) + 1.0 H+ (in), encoded by lp_3278 or lp_1722 or lp_1120 or lp_1008 or lp_0861.
- H+ [outside] + myo-Inositol [outside] → H+ [inside] + myo-Inositol [inside]. 1.0 myo-Inositol (out) + 1.0 H+ (out) => 1.0 myo-Inositol (in) + 1.0 H+ (in), encoded by lp_3604 or lp_3611.
- Phosphoenolpyruvate [inside] + alpha-D-Glucose [outside] → D-Glucose 6-phosphate [inside] + Pyruvate [inside]. 1.0 Phosphoenolpyruvate (in) + 1.0 alpha-D-Glucose (out) => 1.0 Pyruvate (in) + 1.0 D-Glucose 6-phosphate (in), encoded by (lp_0576 and lp_0577 and lp_0575 and lp_1274 and lp_1274) or (lp_0185 and lp_1274 and lp_1274).
- H+ [outside] + 4-Phospho-L-aspartate [outside] → H+ [inside] + 4-Phospho-L-aspartate [inside]. 1.0 4-Phospho-L-aspartate (out) + 1.0 H+ (out) => 1.0 4-Phospho-L-aspartate (in) + 1.0 H+ (in), encoded by lp_3278 or lp_1722 or lp_1120 or lp_1008 or lp_0861.
- H+ [outside] + 2 Orthophosphate [inside] → H+ [inside] + 2 Orthophosphate [outside]. 2.0 Orthophosphate (in) + 1.0 H+ (out) => 1.0 H+ (in) + 2.0 Orthophosphate (out), encoded by lp_0794.
- 2 Selenate [inside] + H+ [outside] → H+ [inside] + 2 Selenate [outside]. 2.0 Selenate (in) + 1.0 H+ (out) => 2.0 Selenate (out) + 1.0 H+ (in), encoded by lp_0794.
- H2O [inside] + ATP [inside] + L-Histidine [outside] → ADP [inside] + L-Histidine [inside] + Orthophosphate [inside]. 1.0 H2O (in) + 1.0 L-Histidine (out) + 1.0 ATP (in) => 1.0 L-Histidine (in) + 1.0 ADP (in) + 1.0 Orthophosphate (in), encoded by (lp_1261 and lp_1264 and lp_1263 and lp_0201 and lp_1262 and lp_1265) or (lp_1264 and lp_1263 and lp_0200 and lp_1262 and lp_1265) or (lp_0802 and lp_2110).
- beta-D-Glucose [outside] → beta-D-Glucose [inside]. 1.0 beta-D-Glucose (out) => 1.0 beta-D-Glucose (in), encoded by lp_3557 or lp_3596.
- beta-D-Glucose [outside] ⇌ beta-D-Glucose [inside]. 1.0 beta-D-Glucose (out) <=> 1.0 beta-D-Glucose (in), encoded by lp_2503.
- L-Aspartate [outside] + 4 H+ [outside] → L-Aspartate [inside] + 4 H+ [inside]. 1.0 L-Aspartate (out) + 4.0 H+ (out) => 1.0 L-Aspartate (in) + 4.0 H+ (in), encoded by lp_2818.
- Orthophosphate [inside] ⇌ Orthophosphate [outside]. 1.0 Orthophosphate (in) <=> 1.0 Orthophosphate (out), encoded by lp_2027.
- Phosphoenolpyruvate [inside] + Lactose [outside] → Pyruvate [inside] + Lactose 6'-phosphate [inside]. 1.0 Phosphoenolpyruvate (in) + 1.0 Lactose (out) => 1.0 Pyruvate (in) + 1.0 Lactose 6'-phosphate (in), encoded by lp_2097 and lp_1274 and lp_1274.
- Riboflavin [inside] + H+ [outside] → H+ [inside] + Riboflavin [outside]. 1.0 Riboflavin (in) + 1.0 H+ (out) => 1.0 Riboflavin (out) + 1.0 H+ (in), encoded by lp_0348 or lp_0280.
- H+ [outside] + Glycine [outside] → Glycine [inside] + H+ [inside]. 1.0 Glycine (out) + 1.0 H+ (out) => 1.0 Glycine (in) + 1.0 H+ (in), encoded by lp_3278 or lp_1722 or lp_1120 or lp_1008 or lp_3339 or lp_0861.
- H2O [inside] + ATP [inside] + L-Methionine [outside] → L-Methionine [inside] + ADP [inside] + Orthophosphate [inside]. 1.0 H2O (in) + 1.0 L-Methionine (out) + 1.0 ATP (in) => 1.0 ADP (in) + 1.0 Orthophosphate (in) + 1.0 L-Methionine (in), encoded by (lp_1264 and lp_1263 and lp_0200 and lp_1262 and lp_1265) or (lp_1261 and lp_1264 and lp_1263 and lp_0201 and lp_1262 and lp_1265) or (lp_2350 and lp_2351 and lp_2352).
- Raffinose [outside] → Raffinose [inside]. 1.0 Raffinose (out) => 1.0 Raffinose (in), encoded by lp_3468 or lp_3486.
- (R)-Lactate [outside] → (R)-Lactate [inside]. 1.0 (R)-Lactate (out) => 1.0 (R)-Lactate (in), encoded by lp_0108.
- Lactose [outside] → Lactose [inside]. 1.0 Lactose (out) => 1.0 Lactose (in), encoded by lp_3486.
- Phosphoenolpyruvate [inside] + D-Glucose [outside] → beta-D-Glucose 1-phosphate [inside] + Pyruvate [inside]. 1.0 Phosphoenolpyruvate (in) + 1.0 D-Glucose (out) => 1.0 beta-D-Glucose 1-phosphate (in) + 1.0 Pyruvate (in), encoded by (lp_0576 and lp_0577 and lp_0575 and lp_1274 and lp_1274) or (lp_2531 and lp_1274 and lp_1274).
- 4-Amino-5-hydroxymethyl-2-methylpyrimidine [outside] + H+ [outside] → 4-Amino-5-hydroxymethyl-2-methylpyrimidine [inside] + H+ [inside]. 1.0 4-Amino-5-hydroxymethyl-2-methylpyrimidine (out) + 1.0 H+ (out) => 1.0 4-Amino-5-hydroxymethyl-2-methylpyrimidine (in) + 1.0 H+ (in), encoded by lp_0116.
- Nicotinate [outside] → Nicotinate [inside]. 1.0 Nicotinate (out) => 1.0 Nicotinate (in), encoded by lp_2514.
- Phosphoenolpyruvate [inside] + D-Glucose [outside] → D-Glucose 6-phosphate [inside] + Pyruvate [inside]. 1.0 Phosphoenolpyruvate (in) + 1.0 D-Glucose (out) => 1.0 Pyruvate (in) + 1.0 D-Glucose 6-phosphate (in), encoded by (lp_0576 and lp_0577 and lp_0575 and lp_1274 and lp_1274) or (lp_3527 and lp_1274 and lp_1274) or (lp_0185 and lp_1274 and lp_1274) or (lp_2531 and lp_1274 and lp_1274).
- H+ [outside] + 2 Molybdate [inside] → H+ [inside] + 2 Molybdate [outside]. 2.0 Molybdate (in) + 1.0 H+ (out) => 2.0 Molybdate (out) + 1.0 H+ (in), encoded by lp_0794.
- H2O [inside] + ATP [inside] + L-Tyrosine [outside] → ADP [inside] + L-Tyrosine [inside] + Orthophosphate [inside]. 1.0 H2O (in) + 1.0 ATP (in) + 1.0 L-Tyrosine (out) => 1.0 ADP (in) + 1.0 Orthophosphate (in) + 1.0 L-Tyrosine (in), encoded by (lp_1264 and lp_1263 and lp_0200 and lp_1262 and lp_1265) or (lp_1261 and lp_1264 and lp_1263 and lp_0201 and lp_1262 and lp_1265).
- H2O [inside] + ATP [inside] + L-Tryptophan [outside] → ADP [inside] + Orthophosphate [inside] + L-Tryptophan [inside]. 1.0 H2O (in) + 1.0 ATP (in) + 1.0 L-Tryptophan (out) => 1.0 ADP (in) + 1.0 Orthophosphate (in) + 1.0 L-Tryptophan (in), encoded by (lp_1264 and lp_1263 and lp_0200 and lp_1262 and lp_1265) or (lp_1261 and lp_1264 and lp_1263 and lp_0201 and lp_1262 and lp_1265) or (lp_2542 and lp_2543 and lp_2541).
- Adenine [outside] + H+ [outside] → H+ [inside] + Adenine [inside]. 1.0 Adenine (out) + 1.0 H+ (out) => 1.0 Adenine (in) + 1.0 H+ (in), encoded by lp_0848.
- L-Glutamine [outside] + H+ [outside] → H+ [inside] + L-Glutamine [inside]. 1.0 L-Glutamine (out) + 1.0 H+ (out) => 1.0 H+ (in) + 1.0 L-Glutamine (in), encoded by lp_3278 or lp_1722 or lp_1120 or lp_1008 or lp_0861.
- H+ [outside] + Hypoxanthine [outside] → H+ [inside] + Hypoxanthine [inside]. 1.0 Hypoxanthine (out) + 1.0 H+ (out) => 1.0 Hypoxanthine (in) + 1.0 H+ (in), encoded by lp_0848 or lp_2712.
- H+ [outside] + 2 Hydrochloric acid [inside] → H+ [inside] + 2 Hydrochloric acid [outside]. 2.0 Hydrochloric acid (in) + 1.0 H+ (out) => 1.0 H+ (in) + 2.0 Hydrochloric acid (out), encoded by lp_0794.
- H+ [inside] + 2 Hydrochloric acid [outside] → H+ [outside] + 2 Hydrochloric acid [inside]. 1.0 H+ (in) + 2.0 Hydrochloric acid (out) => 2.0 Hydrochloric acid (in) + 1.0 H+ (out), encoded by lp_0794.
- Hydrochloric acid [inside] ⇌ Hydrochloric acid [outside]. 1.0 Hydrochloric acid (in) <=> 1.0 Hydrochloric acid (out), encoded by lp_2027.
- H2O [inside] + L-Proline [outside] + ATP [inside] → ADP [inside] + L-Proline [inside] + Orthophosphate [inside]. 1.0 H2O (in) + 1.0 ATP (in) + 1.0 L-Proline (out) => 1.0 L-Proline (in) + 1.0 ADP (in) + 1.0 Orthophosphate (in), encoded by (lp_0368 and lp_0367) or (lp_1264 and lp_1263 and lp_0200 and lp_1262 and lp_1265) or (lp_1261 and lp_1264 and lp_1263 and lp_0201 and lp_1262 and lp_1265).
- L-Proline [outside] + H+ [outside] ⇌ H+ [inside] + L-Proline [inside]. 1.0 L-Proline (out) + 1.0 H+ (out) <=> 1.0 L-Proline (in) + 1.0 H+ (in), encoded by lp_0120 or lp_1811.
- H2O [inside] + ATP [inside] + L-Proline [inside] → ADP [inside] + L-Proline [outside] + Orthophosphate [inside]. 1.0 H2O (in) + 1.0 L-Proline (in) + 1.0 ATP (in) => 1.0 L-Proline (out) + 1.0 ADP (in) + 1.0 Orthophosphate (in), encoded by lp_0368 and lp_0367.
- L-Proline [outside] + H+ [outside] → H+ [inside] + L-Proline [inside]. 1.0 L-Proline (out) + 1.0 H+ (out) => 1.0 L-Proline (in) + 1.0 H+ (in), encoded by lp_3278 or lp_1722 or lp_1120 or lp_1297 or lp_1008 or lp_0861.
- Deoxyribose [inside] → Deoxyribose [outside]. 1.0 Deoxyribose (in) => 1.0 Deoxyribose (out), encoded by lp_0498.
- Deoxyribose [outside] → Deoxyribose [inside]. 1.0 Deoxyribose (out) => 1.0 Deoxyribose (in), encoded by lp_0498.
- L-Cysteine [outside] + H+ [outside] → H+ [inside] + L-Cysteine [inside]. 1.0 L-Cysteine (out) + 1.0 H+ (out) => 1.0 L-Cysteine (in) + 1.0 H+ (in), encoded by lp_3278 or lp_1722 or lp_1120 or lp_1008 or lp_3339 or lp_0861.
- H2O [inside] + ATP [inside] + L-Cysteine [inside] → ADP [inside] + L-Cysteine [outside] + Orthophosphate [inside]. 1.0 H2O (in) + 1.0 L-Cysteine (in) + 1.0 ATP (in) => 1.0 L-Cysteine (out) + 1.0 ADP (in) + 1.0 Orthophosphate (in), encoded by lp_1129 and lp_1128.
- H2O [inside] + ATP [inside] + L-Cysteine [outside] → ADP [inside] + L-Cysteine [inside] + Orthophosphate [inside]. 1.0 H2O (in) + 1.0 L-Cysteine (out) + 1.0 ATP (in) => 1.0 L-Cysteine (in) + 1.0 ADP (in) + 1.0 Orthophosphate (in), encoded by (lp_1264 and lp_1263 and lp_0200 and lp_1262 and lp_1265) or (lp_1261 and lp_1264 and lp_1263 and lp_0201 and lp_1262 and lp_1265).
- Glycerone [inside] → Glycerone [outside]. 1.0 Glycerone (in) => 1.0 Glycerone (out), encoded by lp_0171 or lp_3436 or lp_3463 or lp_0372 or lp_1175.
- Glycerone [outside] → Glycerone [inside]. 1.0 Glycerone (out) => 1.0 Glycerone (in), encoded by lp_0108 or lp_3596.
- 2 Sulfate [inside] + H+ [outside] → H+ [inside] + 2 Sulfate [outside]. 2.0 Sulfate (in) + 1.0 H+ (out) => 2.0 Sulfate (out) + 1.0 H+ (in), encoded by lp_0794.
- Sulfate [outside] + H+ [outside] → H+ [inside] + Sulfate [inside]. 1.0 Sulfate (out) + 1.0 H+ (out) => 1.0 H+ (in) + 1.0 Sulfate (in), encoded by lp_1385.
- Sulfate [inside] ⇌ Sulfate [outside]. 1.0 Sulfate (in) <=> 1.0 Sulfate (out), encoded by lp_2027.
- alpha-L-Rhamnose [inside] → alpha-L-Rhamnose [outside]. 1.0 alpha-L-Rhamnose (in) => 1.0 alpha-L-Rhamnose (out), encoded by lp_3596.
- alpha-L-Rhamnose [outside] → alpha-L-Rhamnose [inside]. 1.0 alpha-L-Rhamnose (out) => 1.0 alpha-L-Rhamnose (in), encoded by lp_3596.
- Glycerol [inside] → Glycerol [outside]. 1.0 Glycerol (in) => 1.0 Glycerol (out), encoded by lp_0171 or lp_3436 or lp_3463 or lp_0372 or lp_1175.
- Glycerol [outside] → Glycerol [inside]. 1.0 Glycerol (out) => 1.0 Glycerol (in), encoded by lp_3436 or lp_0108 or lp_3596.
- H2O [inside] + D-Alanyl-D-alanine [outside] + ATP [inside] → D-Alanyl-D-alanine [inside] + ADP [inside] + Orthophosphate [inside]. 1.0 H2O (in) + 1.0 ATP (in) + 1.0 D-Alanyl-D-alanine (out) => 1.0 ADP (in) + 1.0 Orthophosphate (in) + 1.0 D-Alanyl-D-alanine (in), encoded by lp_1261 and lp_1264 and lp_1263 and lp_0201 and lp_1262 and lp_1265.
- H2O [inside] + D-Alanyl-D-alanine [inside] + ATP [inside] → D-Alanyl-D-alanine [outside] + ADP [inside] + Orthophosphate [inside]. 1.0 H2O (in) + 1.0 ATP (in) + 1.0 D-Alanyl-D-alanine (in) => 1.0 ADP (in) + 1.0 Orthophosphate (in) + 1.0 D-Alanyl-D-alanine (out), encoded by (lp_3647 and lp_2893) or (lp_2893 and lp_2894).
- H2O [inside] + ATP [inside] + Fe2+ [inside] → ADP [inside] + Orthophosphate [inside] + Fe2+ [outside]. 1.0 H2O (in) + 1.0 ATP (in) + 1.0 Fe2+ (in) => 1.0 Fe2+ (out) + 1.0 ADP (in) + 1.0 Orthophosphate (in), encoded by lp_3225 and lp_3224.
- Fe2+ [inside] ⇌ Fe2+ [outside]. 1.0 Fe2+ (in) <=> 1.0 Fe2+ (out), encoded by lp_3359 or lp_3360 or lp_2027.
- H2O [inside] + ATP [inside] + Fe2+ [outside] → ADP [inside] + Fe2+ [inside] + Orthophosphate [inside]. 1.0 H2O (in) + 1.0 Fe2+ (out) + 1.0 ATP (in) => 1.0 ADP (in) + 1.0 Orthophosphate (in) + 1.0 Fe2+ (in), encoded by lp_1097 and lp_1095 and lp_1096.
- H2O [inside] + H+ [inside] + ATP [inside] + Fe2+ [outside] → ADP [inside] + Fe2+ [inside] + H+ [outside] + Orthophosphate [inside]. 1.0 H2O (in) + 1.0 Fe2+ (out) + 1.0 ATP (in) + 1.0 H+ (in) => 1.0 ADP (in) + 1.0 Orthophosphate (in) + 1.0 H+ (out) + 1.0 Fe2+ (in), encoded by lp_3327.
- H2O [inside] + Phosphatidylglycerol [outside] + ATP [inside] → Phosphatidylglycerol [inside] + ADP [inside] + Orthophosphate [inside]. 1.0 H2O (in) + 1.0 ATP (in) + 1.0 Phosphatidylglycerol (out) => 1.0 ADP (in) + 1.0 Orthophosphate (in) + 1.0 Phosphatidylglycerol (in), encoded by lp_1327.
- H2O [inside] + Phosphatidylglycerol [inside] + ATP [inside] → Phosphatidylglycerol [outside] + ADP [inside] + Orthophosphate [inside]. 1.0 H2O (in) + 1.0 ATP (in) + 1.0 Phosphatidylglycerol (in) => 1.0 ADP (in) + 1.0 Orthophosphate (in) + 1.0 Phosphatidylglycerol (out), encoded by lp_2497.
- H2O [inside] + Phosphatidylglycerol [outside] + ATP [inside] → Phosphatidylglycerol [inside] + ADP [inside] + Orthophosphate [inside]. 1.0 H2O (in) + 1.0 ATP (in) + 1.0 Phosphatidylglycerol (out) => 1.0 ADP (in) + 1.0 Orthophosphate (in) + 1.0 Phosphatidylglycerol (in), encoded by lp_1327.
- H2O [inside] + Phosphatidylglycerol [outside] + ATP [inside] → Phosphatidylglycerol [inside] + ADP [inside] + Orthophosphate [inside]. 1.0 H2O (in) + 1.0 ATP (in) + 1.0 Phosphatidylglycerol (out) => 1.0 ADP (in) + 1.0 Orthophosphate (in) + 1.0 Phosphatidylglycerol (in), encoded by lp_1327.
- beta-L-Rhamnose [outside] → beta-L-Rhamnose [inside]. 1.0 beta-L-Rhamnose (out) => 1.0 beta-L-Rhamnose (in), encoded by lp_3596.
- beta-L-Rhamnose [inside] → beta-L-Rhamnose [outside]. 1.0 beta-L-Rhamnose (in) => 1.0 beta-L-Rhamnose (out), encoded by lp_3596.
- L-Threonine [inside] + H+ [outside] ⇌ H+ [inside] + L-Threonine [outside]. 1.0 L-Threonine (in) + 1.0 H+ (out) <=> 1.0 H+ (in) + 1.0 L-Threonine (out), encoded by lp_0068.
- H2O [inside] + ATP [inside] + L-Threonine [outside] → L-Threonine [inside] + ADP [inside] + Orthophosphate [inside]. 1.0 H2O (in) + 1.0 ATP (in) + 1.0 L-Threonine (out) => 1.0 L-Threonine (in) + 1.0 ADP (in) + 1.0 Orthophosphate (in), encoded by (lp_2982 and lp_2983 and lp_2981 and lp_2984 and lp_2985) or (lp_1264 and lp_1263 and lp_0200 and lp_1262 and lp_1265) or (lp_1261 and lp_1264 and lp_1263 and lp_0201 and lp_1262 and lp_1265).
- H+ [outside] + L-Threonine [outside] → L-Threonine [inside] + H+ [inside]. 1.0 L-Threonine (out) + 1.0 H+ (out) => 1.0 L-Threonine (in) + 1.0 H+ (in), encoded by lp_3278 or lp_1722 or lp_1120 or lp_1008 or lp_3339 or lp_0888 or lp_0861.
- S-Methyl-L-methionine [inside] + H+ [inside] → S-Methyl-L-methionine [outside] + H+ [outside]. 1.0 S-Methyl-L-methionine (in) + 1.0 H+ (in) => 1.0 S-Methyl-L-methionine (out) + 1.0 H+ (out), encoded by lp_1297 or lp_1008.
- S-Methyl-L-methionine [outside] + H+ [outside] → S-Methyl-L-methionine [inside] + H+ [inside]. 1.0 S-Methyl-L-methionine (out) + 1.0 H+ (out) => 1.0 S-Methyl-L-methionine (in) + 1.0 H+ (in), encoded by lp_1297 or lp_1008.
- H2O [inside] + ATP [inside] + Cys-Gly [inside] → ADP [inside] + Orthophosphate [inside] + Cys-Gly [outside]. 1.0 H2O (in) + 1.0 Cys-Gly (in) + 1.0 ATP (in) => 1.0 Cys-Gly (out) + 1.0 ADP (in) + 1.0 Orthophosphate (in), encoded by (lp_3647 and lp_2893) or (lp_2893 and lp_2894).
- H2O [inside] + ATP [inside] + Cys-Gly [outside] → ADP [inside] + Cys-Gly [inside] + Orthophosphate [inside]. 1.0 H2O (in) + 1.0 ATP (in) + 1.0 Cys-Gly (out) => 1.0 Cys-Gly (in) + 1.0 ADP (in) + 1.0 Orthophosphate (in), encoded by lp_1261 and lp_1264 and lp_1263 and lp_0201 and lp_1262 and lp_1265.
- L-Rhamnose [inside] → L-Rhamnose [outside]. 1.0 L-Rhamnose (in) => 1.0 L-Rhamnose (out), encoded by lp_3596.
- L-Rhamnose [outside] → L-Rhamnose [inside]. 1.0 L-Rhamnose (out) => 1.0 L-Rhamnose (in), encoded by lp_3596.
- L-Arabinose [inside] → L-Arabinose [outside]. 1.0 L-Arabinose (in) => 1.0 L-Arabinose (out), encoded by lp_3557.
- L-Arabinose [outside] → L-Arabinose [inside]. 1.0 L-Arabinose (out) => 1.0 L-Arabinose (in), encoded by lp_3557.